One subsystem of Brevundimonas-naejangsanensis (paromita98/RECONSTRUCTION-OF-GENOME-SCALE-METABOLIC-MODEL), a genome-scale metabolic model of Brevundimonas naejangsanensis: 3 reactions and 4 genes.

1. 3-oxoadipate:NAD+ oxidoreductase, EC 1.3.1.32
   H+ + NADH + Maleylacetate -> NAD + 3-Oxoadipate  (cytosol)
   Genes: NZ_CP032707_1_1326563_1327969 or NZ_CP032707_1_153547_152096 or NZ_CP032707_1_1634255_1632834 or NZ_CP032707_1_2027115_2025856

2. 3-oxoadipate:NADP+ oxidoreductase, EC 1.3.1.32
   H+ + NADPH + Maleylacetate -> NADP + 3-Oxoadipate  (cytosol)
   Genes: NZ_CP032707_1_1326563_1327969 or NZ_CP032707_1_153547_152096 or NZ_CP032707_1_1634255_1632834 or NZ_CP032707_1_2027115_2025856

3. maleylacetate reductase, EC 1.3.1.32
   H+ + NADH + 5-Methylmaleylacetate -> NAD + 2-Methyl-3-oxoadipate  (cytosol)
   Genes: NZ_CP032707_1_1326563_1327969 or NZ_CP032707_1_153547_152096 or NZ_CP032707_1_1634255_1632834 or NZ_CP032707_1_2027115_2025856

Subsystem: gamma-resorcylate degradation I